CG (cumbof/muODE): staphyloferrin A biosynthesis
Organism: an organism or community that the file does not name
5 reactions and 12 genes.

1. glutamine racemase, EC 5.1.1.10, 5.1.1.1
   L-Glutamine <=> D-Glutamine  (cytosol)
   Genes: CP102272_1_2272 or CP102272_1_2356 or CP102272_1_2818 or CP102272_1_345 or CP102272_1_3460 or CP102272_1_3688 or CP102272_1_4278 or CP102272_1_501 or CP102272_1_5413 or CP102272_1_5432 or CP102272_1_5495 or CP102272_1_904

2. serine racemase, EC 5.1.1.10, 5.1.1.1
   L-Serine <=> D-Serine  (cytosol)
   Genes: CP102272_1_2272 or CP102272_1_2356 or CP102272_1_2818 or CP102272_1_345 or CP102272_1_3460 or CP102272_1_3688 or CP102272_1_4278 or CP102272_1_501 or CP102272_1_5413 or CP102272_1_5432 or CP102272_1_5495 or CP102272_1_904

3. ornithine racemase, EC 5.1.1.10, 5.1.1.1
   Ornithine <=> D-Ornithine  (cytosol)
   Genes: CP102272_1_2272 or CP102272_1_2356 or CP102272_1_2818 or CP102272_1_345 or CP102272_1_3460 or CP102272_1_3688 or CP102272_1_4278 or CP102272_1_501 or CP102272_1_5413 or CP102272_1_5432 or CP102272_1_5495 or CP102272_1_904

4. 2-Amino-3-mercaptopropionic acid racemase, EC 5.1.1.10, 5.1.1.1
   L-Cysteine <=> D-Cysteine  (cytosol)
   Genes: CP102272_1_2272 or CP102272_1_2356 or CP102272_1_2818 or CP102272_1_345 or CP102272_1_3460 or CP102272_1_3688 or CP102272_1_4278 or CP102272_1_501 or CP102272_1_5413 or CP102272_1_5432 or CP102272_1_5495 or CP102272_1_904

5. amino-acid racemase, EC 5.1.1.10, 5.1.1.1
   L-Amino acid <=> D-Amino acid  (cytosol)
   Genes: CP102272_1_2272 or CP102272_1_2356 or CP102272_1_2818 or CP102272_1_345 or CP102272_1_3460 or CP102272_1_3688 or CP102272_1_4278 or CP102272_1_501 or CP102272_1_5413 or CP102272_1_5432 or CP102272_1_5495 or CP102272_1_904